One subsystem of AGORA2 Streptococcus agalactiae GB00264, a genome-scale metabolic model of Streptococcus agalactiae GB00264, version 2.01: 11 reactions and 15 genes.

reaction | equation | compartment | EC | gene rule | PMID
3-deoxy-D-arabino-heptulosonate 7-phosphate synthetase | D-Erythrose 4-phosphate + Water + Phosphoenolpyruvate => 2-Dehydro-3-deoxy-D-arabino-heptonate 7-phosphate + hydrogenphosphate | cytosol | 4.1.2.15 | unknown gene and SAG0322_RS113985 and unknown gene | -
3-dehydroquinate synthase | 2-Dehydro-3-deoxy-D-arabino-heptonate 7-phosphate => 3-Dehydroquinate + hydrogenphosphate | cytosol | 4.2.3.4 | SAG0322_RS112540 or WP_001195733.1 | -
3-dehydroquinate dehydratase, irreversible | 3-Dehydroquinate => 3-Dehydroshikimate + Water | cytosol | 4.2.1.10 | SAG0322_RS112535 | -
shikimate dehydrogenase | 3-Dehydroshikimate + proton + Nicotinamide adenine dinucleotide phosphate - reduced <=> Nicotinamide adenine dinucleotide phosphate + Shikimate | cytosol | 1.1.1.25 | SAG0322_RS114015 or WP_001086864.1 | -
shikimate kinase | ATP + Shikimate => ADP + proton + Shikimate 5-phosphate | cytosol | 2.7.1.71 | 1154913.3.131_1.peg | -
3-phosphoshikimate 1-carboxyvinyltransferase | Phosphoenolpyruvate + Shikimate 5-phosphate <=> 5-O-(1-Carboxyvinyl)-3-phosphoshikimate + hydrogenphosphate | cytosol | 2.5.1.19 | 1154913.3.132_6.peg | -
chorismate synthase | 5-O-(1-Carboxyvinyl)-3-phosphoshikimate => chorismate + hydrogenphosphate | cytosol | 4.2.3.5 | 1154913.3.1725_9.peg | -
chorismate mutase | chorismate => Prephenate | cytosol | 5.4.99.5 | 1154913.3.1556_10.peg or 1154913.3.975_10.peg | -
L-arogenate:2-oxoglutarate aminotransferase | L-Arogenate + Oxaloacetate <=> L-aspartate + Prephenate | cytosol | 2.6.1.57 | 1154913.3.1312_18.peg or 1154913.3.1571_21.peg | -
Phenylalanine Transaminase | 2-Oxoglutarate + L-phenylalanine <=> L-glutamate + keto-phenylpyruvate | cytosol | 2.6.1.1, 2.6.1.42, 2.6.1.5, 2.6.1.57, 2.6.1.58, 2.6.1.9 | 1154913.3.1312_18.peg or 1154913.3.1571_21.peg | -
L-Phenylalanine Carboxy-Lyase | proton + L-phenylalanine => Carbon dioxide + 2-phenylethanamine | cytosol | 4.1.1.28, 4.1.1.53 | SAG0322_RS117500 or WP_000019267.1 | -

Subsystem: Phenylalanine metabolism